Cardiolipin Biosynthesis CL(18:2(9Z,12Z)/20:5(5Z,8Z,11Z,14Z,17Z)/14:0/18:0) (SMP0658332)

Organism: Rattus norvegicus
Category: Metabolite Pathway / Metabolic
Propagated by homology from SMP0218302

Description
Cardiolipin (CL) is an important component of the inner mitochondrial membrane where it constitutes about 20% of the total lipid composition. It is essential for the optimal function of numerous enzymes that are involved in mitochondrial energy metabolism (Wikipedia). Cardiolipin biosynthesis occurs mainly in the mitochondria, but there also exists an alternative synthesis route for CDP-diacylglycerol that takes place in the endoplasmic reticulum. This second route may supplement this pathway. All membrane-localized enzymes are coloured dark green in the image. First, dihydroxyacetone phosphate (or glycerone phosphate) from glycolysis is used by the cytosolic enzyme glycerol-3-phosphate dehydrogenase [NAD(+)] to synthesize sn-glycerol 3-phosphate. Second, the mitochondrial outer membrane enzyme glycerol-3-phosphate acyltransferase esterifies an acyl-group to the sn-1 position of sn-glycerol 3-phosphate to form 1-acyl-sn-glycerol 3-phosphate (lysophosphatidic acid or LPA). Third, the enzyme 1-acyl-sn-glycerol-3-phosphate acyltransferase converts LPA into phosphatidic acid (PA or 1,2-diacyl-sn-glycerol 3-phosphate) by esterifying an acyl-group to the sn-2 position of the glycerol backbone. PA is then transferred to the inner mitochondrial membrane to continue cardiolipin synthesis. Fourth, magnesium-dependent phosphatidate cytidylyltransferase catalyzes the conversion of PA into CDP-diacylglycerol. Fifth, CDP-diacylglycerol--glycerol-3-phosphate 3-phosphatidyltransferase synthesizes phosphatidylglycerophosphate (PGP). Sixth, phosphatidylglycerophosphatase and protein-tyrosine phosphatase dephosphorylates PGP to form phosphatidylglycerol (PG). Last, cardiolipin synthase catalyzes the synthesis of cardiolipin by transferring a phosphatidyl group from a second CDP-diacylglycerol to PG. It requires a divalent metal cation cofactor.

References
PMID 15057822, PMID 22673903, PMID 15489334, PMID 15632090